AGORA2 Erysipelothrix rhusiopathiae SY1027: Alanine and aspartate metabolism
Organism: Erysipelothrix rhusiopathiae SY1027
6 reactions and 5 genes.

1. Alanine dehydrogenase (EC 1.4.1.1)
   L-alanine + H2O + NAD+ <-> H+ + NADH + Ammonium + Pyruvate  (cytosol)
   Genes: K210_RS03040

2. Alanine Racemase, EC 5.1.1.1
   L-alanine <-> D-alanine  (cytosol)
   Genes: K210_RS06800

3. D-alanine--D-alanine ligase (EC 6.3.2.4)
   2 D-alanine + ATP -> ADP + D-Alanyl-D-alanine + H+ + phosphate  (cytosol)

4. asparagine synthetase, EC 6.3.1.1
   L-aspartate + ATP + Ammonium -> AMP + L-asparagine + H+ + Diphosphate  (cytosol)
   Genes: K210_RS04655

5. L-aspartase, EC 4.3.1.1
   L-aspartate -> Fumarate + Ammonium  (cytosol)
   Genes: K210_RS01335

6. Aspartate Transaminase, EC 2.6.1.1
   2-Oxoglutarate + L-aspartate <-> L-glutamate + Oxaloacetate  (cytosol)
   Genes: K210_RS00880

Genes: K210_RS03040, K210_RS06800, K210_RS04655, K210_RS01335, K210_RS00880